One subsystem of Lactobacillus buchneri CD034 (Tjmoutinho/Lactobacillus), a genome-scale metabolic model of Lentilactobacillus buchneri subsp. silagei CD034: 100 reactions and 92 genes.
The model file names no subsystems; reactions are grouped by the subsystem or pathway that their identifiers have in BiGG, VMH, KEGG or MetaCyc, so a group may be only a fragment of its pathway.

- 2 H+ [cytosol] + H2 [cytosol] + Ubiquinone-8 [cytosol] → 2 H+ [extracellular] + Ubiquinol-8 [cytosol]. hydrogenase (ubiquinone-8: 2 protons) (EC 1.18.99.1), encoded by 1071400_._3_._peg_._1615.
- H2O [cytosol] + ATP [cytosol] + L-methionine R-oxide [extracellular] → ADP [cytosol] + Phosphate [cytosol] + H+ [cytosol] + L-methionine R-oxide [cytosol]. L-methionine R-oxide transport via ABC system, encoded by (1071400_._3_._peg_._87 or 1071400_._3_._peg_._963) and (1071400_._3_._peg_._89 or 1071400_._3_._peg_._962).
- H2O [cytosol] + ATP [cytosol] + Pb [cytosol] → ADP [cytosol] + Phosphate [cytosol] + H+ [cytosol] + Pb [extracellular]. Lead (Pb+2) ABC transporter, encoded by 1071400_._3_._peg_._1797 or 1071400_._3_._peg_._218.
- Glycine [extracellular] + H+ [extracellular] ⇌ Glycine [cytosol] + H+ [cytosol]. glycine transport in/out via proton symport (EC 2.A.3.1.-), encoded by 1071400_._3_._peg_._1043 or 1071400_._3_._peg_._13 or 1071400_._3_._peg_._1356.
- H2O [cytosol] + ATP [cytosol] + L-alanylglycine [extracellular] → ADP [cytosol] + Phosphate [cytosol] + H+ [cytosol] + L-alanylglycine [cytosol]. oligopeptide-transporting ATPase (EC 3.6.3.23, 3.A.1.5.-), encoded by (1071400_._3_._peg_._1824 or 1071400_._3_._peg_._2243) or (1071400_._3_._peg_._1826 or 1071400_._3_._peg_._2241) or (1071400_._3_._peg_._1825 or 1071400_._3_._peg_._2244) or (1071400_._3_._peg_._1247 or 1071400_._3_._peg_._1327 or 1071400_._3_._peg_._144 or 1071400_._3_._peg_._170 or 1071400_._3_._peg_._178 or 1071400_._3_._peg_._1828 or 1071400_._3_._peg_._1829 or 1071400_._3_._peg_._2240 or 1071400_._3_._peg_._250 or 1071400_._3_._peg_._278 or 1071400_._3_._peg_._314 or 1071400_._3_._peg_._37 or 1071400_._3_._peg_._47 or 1071400_._3_._peg_._80).
- H2O [cytosol] + ATP [cytosol] + ala-L-Thr-L [extracellular] → ADP [cytosol] + Phosphate [cytosol] + H+ [cytosol] + ala-L-Thr-L [cytosol]. Dipeptide transport via ABC system (ala-thr) (EC 3.A.1.5.-), encoded by (1071400_._3_._peg_._1824 or 1071400_._3_._peg_._2243) or (1071400_._3_._peg_._1826 or 1071400_._3_._peg_._2241) or (1071400_._3_._peg_._1825 or 1071400_._3_._peg_._2244) or (1071400_._3_._peg_._1247 or 1071400_._3_._peg_._1327 or 1071400_._3_._peg_._144 or 1071400_._3_._peg_._170 or 1071400_._3_._peg_._178 or 1071400_._3_._peg_._1828 or 1071400_._3_._peg_._1829 or 1071400_._3_._peg_._2240 or 1071400_._3_._peg_._250 or 1071400_._3_._peg_._278 or 1071400_._3_._peg_._314 or 1071400_._3_._peg_._37 or 1071400_._3_._peg_._47 or 1071400_._3_._peg_._80).
- H2O [cytosol] + ATP [cytosol] + ala-L-glu-L [extracellular] → ADP [cytosol] + Phosphate [cytosol] + H+ [cytosol] + ala-L-glu-L [cytosol]. Dipeptide transport via ABC system (ala-glu) (EC 3.A.1.5.-), encoded by (1071400_._3_._peg_._1824 or 1071400_._3_._peg_._2243) or (1071400_._3_._peg_._1826 or 1071400_._3_._peg_._2241) or (1071400_._3_._peg_._1825 or 1071400_._3_._peg_._2244) or (1071400_._3_._peg_._1247 or 1071400_._3_._peg_._1327 or 1071400_._3_._peg_._144 or 1071400_._3_._peg_._170 or 1071400_._3_._peg_._178 or 1071400_._3_._peg_._1828 or 1071400_._3_._peg_._1829 or 1071400_._3_._peg_._2240 or 1071400_._3_._peg_._250 or 1071400_._3_._peg_._278 or 1071400_._3_._peg_._314 or 1071400_._3_._peg_._37 or 1071400_._3_._peg_._47 or 1071400_._3_._peg_._80).
- Phosphoenolpyruvate [cytosol] + Salicin [extracellular] ⇌ Pyruvate [cytosol] + Salicin-6P [cytosol]. salicin transport via PEP:Pyr PTS, encoded by 1071400_._3_._peg_._1627.
- Phosphoenolpyruvate [cytosol] + GLUM [extracellular] ⇌ Pyruvate [cytosol] + D-Glucosamine phosphate [cytosol]. D-glucosamine transport via PEP:Pyr PTS, encoded by 1071400_._3_._peg_._1627.
- Phosphoenolpyruvate [cytosol] + D-Fructose [extracellular] ⇌ Pyruvate [cytosol] + D-fructose-1-phosphate [cytosol]. D-fructose transport via PEP:Pyr PTS, encoded by 1071400_._3_._peg_._1627.
- Phosphoenolpyruvate [cytosol] + D-Mannitol [extracellular] ⇌ Pyruvate [cytosol] + D-mannitol-1-phosphate [cytosol]. mannitol transport via PEP:Pyr PTS, encoded by 1071400_._3_._peg_._1627.
- Phosphoenolpyruvate [cytosol] + Maltose [extracellular] ⇌ Pyruvate [cytosol] + maltose-6-phosphate [cytosol]. maltose transport via PEP:Pyr PTS, encoded by 1071400_._3_._peg_._1627.
- Phosphoenolpyruvate [cytosol] + Sucrose [extracellular] ⇌ Pyruvate [cytosol] + 6-Phosphosucrose [cytosol]. sucrose transport via PEP:Pyr PTS, encoded by 1071400_._3_._peg_._1627 and 1071400_._3_._peg_._2341 and 1071400_._3_._peg_._2341.
- Phosphoenolpyruvate [cytosol] + Dulcose [extracellular] ⇌ Pyruvate [cytosol] + Galactitol 1-phosphate [cytosol]. Galactitol transport via PEP:Pyr PTS, encoded by 1071400_._3_._peg_._1627.
- Phosphoenolpyruvate [cytosol] + N-Acetyl-D-glucosamine [extracellular] ⇌ Pyruvate [cytosol] + N-Acetyl-D-glucosamine 6-phosphate [cytosol]. N-Acetyl-D-glucosamine transport via PEP:Pyr PTS, encoded by 1071400_._3_._peg_._1627.
- Phosphoenolpyruvate [cytosol] + Ursin [extracellular] ⇌ Pyruvate [cytosol] + Arbutin-6P [cytosol]. arbutin transport via PEP:Pyr PTS, encoded by 1071400_._3_._peg_._1627.
- Phosphoenolpyruvate [cytosol] + Sorbitol [extracellular] ⇌ Pyruvate [cytosol] + Sorbitol 6-phosphate [cytosol]. D-sorbitol transport via PEP:Pyr PTS, encoded by 1071400_._3_._peg_._1627.
- Phosphoenolpyruvate [cytosol] + D-Mannose [extracellular] ⇌ Pyruvate [cytosol] + D-mannose-6-phosphate [cytosol]. D-mannose transport via PEP:Pyr PTS, encoded by 1071400_._3_._peg_._1485 or ((1071400_._3_._peg_._1487 or 1071400_._3_._peg_._1488) and (1071400_._3_._peg_._1487 or 1071400_._3_._peg_._1488) and 1071400_._3_._peg_._1627).
- D-Glucose [extracellular] + Phosphoenolpyruvate [cytosol] ⇌ Pyruvate [cytosol] + D-glucose-6-phosphate [cytosol]. D-glucose transport via PEP:Pyr PTS, encoded by 1071400_._3_._peg_._1627.
- Phosphoenolpyruvate [cytosol] + TRHL [extracellular] ⇌ Pyruvate [cytosol] + Trehalose 6-phosphate [cytosol]. trehalose transport via PEP:Pyr PTS, encoded by 1071400_._3_._peg_._1627.
- Phosphoenolpyruvate [cytosol] + CELB [extracellular] ⇌ Pyruvate [cytosol] + cellobiose 6-phoshate [cytosol]. cellobiose transport via PEP:Pyr PTS, encoded by 1071400_._3_._peg_._1505 and 1071400_._3_._peg_._523.
- H2O [cytosol] + ATP [cytosol] + Cd2+ [cytosol] → ADP [cytosol] + Phosphate [cytosol] + H+ [cytosol] + Cd2+ [extracellular]. Cadmium-translocating P-type ATPase (EC 3.6.3.3, 3.6.3.46, 3.A.3.-.-), encoded by 1071400_._3_._peg_._1797 or 1071400_._3_._peg_._218.
- H2O [cytosol] + ATP [cytosol] + Glycerol-3-phosphate [extracellular] → ADP [cytosol] + Phosphate [cytosol] + H+ [cytosol] + Glycerol-3-phosphate [cytosol]. ATP phosphohydrolase (glycerol-3-phosphate-importing) (EC 3.6.3.20, 7.6.2.j), encoded by 1071400_._3_._peg_._165 or 1071400_._3_._peg_._167 or 1071400_._3_._peg_._166.
- H2O [cytosol] → H2O [extracellular]. H2Ot5, no gene assigned.
- L-Glutamate [extracellular] + Na+ [extracellular] ⇌ L-Glutamate [cytosol] + Na+ [cytosol]. Na+/glutamate symport, encoded by 1071400_._3_._peg_._2192.
- NADH [cytosol] + NADP [cytosol] + 2 H+ [extracellular] ⇌ NAD [cytosol] + NADPH [cytosol] + 2 H+ [cytosol]. NAD(P) transhydrogenase (EC 1.6.1.1), encoded by (1071400_._3_._peg_._1848 or 1071400_._3_._peg_._1849) and 1071400_._3_._peg_._1847.
- H+ [extracellular] + L-Arabinose [extracellular] ⇌ H+ [cytosol] + L-Arabinose [cytosol]. L-arabinose transport via proton symport, encoded by 1071400_._3_._peg_._194.
- H2O [cytosol] + ATP [cytosol] + Cys-Gly [extracellular] → ADP [cytosol] + Phosphate [cytosol] + H+ [cytosol] + Cys-Gly [cytosol]. oligopeptide-transporting ATPase (EC 3.6.3.23, 3.A.1.5.-), encoded by (1071400_._3_._peg_._1824 or 1071400_._3_._peg_._2243) or (1071400_._3_._peg_._1826 or 1071400_._3_._peg_._2241) or (1071400_._3_._peg_._1825 or 1071400_._3_._peg_._2244) or (1071400_._3_._peg_._1247 or 1071400_._3_._peg_._1327 or 1071400_._3_._peg_._144 or 1071400_._3_._peg_._170 or 1071400_._3_._peg_._178 or 1071400_._3_._peg_._1828 or 1071400_._3_._peg_._1829 or 1071400_._3_._peg_._2240 or 1071400_._3_._peg_._250 or 1071400_._3_._peg_._278 or 1071400_._3_._peg_._314 or 1071400_._3_._peg_._37 or 1071400_._3_._peg_._47 or 1071400_._3_._peg_._80).
- H+ [extracellular] + GLCN [extracellular] ⇌ H+ [cytosol] + GLCN [cytosol]. D-gluconate transport via proton symport, reversible, encoded by 1071400_._3_._peg_._1658.
- NH3 [extracellular] ⇌ NH3 [cytosol]. Ammonia transport via diffusion, encoded by 1071400_._3_._peg_._389.
- L-Arginine [extracellular] + Ornithine [cytosol] ⇌ L-Arginine [cytosol] + Ornithine [extracellular]. arginine/ornithine antiporter, encoded by 1071400_._3_._peg_._142 or 1071400_._3_._peg_._1889 or 1071400_._3_._peg_._500.
- H2O [cytosol] + ATP [cytosol] + Gly-Met [extracellular] → ADP [cytosol] + Phosphate [cytosol] + H+ [cytosol] + Gly-Met [cytosol]. oligopeptide-transporting ATPase (EC 3.6.3.23, 3.A.1.5.-), encoded by (1071400_._3_._peg_._1824 or 1071400_._3_._peg_._2243) or (1071400_._3_._peg_._1826 or 1071400_._3_._peg_._2241) or (1071400_._3_._peg_._1825 or 1071400_._3_._peg_._2244) or (1071400_._3_._peg_._1247 or 1071400_._3_._peg_._1327 or 1071400_._3_._peg_._144 or 1071400_._3_._peg_._170 or 1071400_._3_._peg_._178 or 1071400_._3_._peg_._1828 or 1071400_._3_._peg_._1829 or 1071400_._3_._peg_._2240 or 1071400_._3_._peg_._250 or 1071400_._3_._peg_._278 or 1071400_._3_._peg_._314 or 1071400_._3_._peg_._37 or 1071400_._3_._peg_._47 or 1071400_._3_._peg_._80).
- H2O [cytosol] + ATP [cytosol] + Phosphate [extracellular] ⇌ ADP [cytosol] + 2 Phosphate [cytosol] + H+ [cytosol]. phosphate-transporting ATPase (EC 3.6.3.27, 3.A.1.7.-, 7.3.2.1), encoded by (1071400_._3_._peg_._1415 or 1071400_._3_._peg_._1416 or 1071400_._3_._peg_._2347 or 1071400_._3_._peg_._2348) and (1071400_._3_._peg_._1417 or 1071400_._3_._peg_._2349) and (1071400_._3_._peg_._1418 or 1071400_._3_._peg_._2350) and (1071400_._3_._peg_._1419 or 1071400_._3_._peg_._2351).
- H2O [cytosol] + ATP [cytosol] + L-Methionine [extracellular] → ADP [cytosol] + Phosphate [cytosol] + L-Methionine [cytosol] + H+ [cytosol]. nonpolar-amino-acid-transporting ATPase (EC 3.6.3.22), encoded by (1071400_._3_._peg_._87 or 1071400_._3_._peg_._963) and (1071400_._3_._peg_._89 or 1071400_._3_._peg_._962).
- 0.5 O2 [cytosol] + 2.5 H+ [cytosol] + Ubiquinol-8 [cytosol] → H2O [cytosol] + 2.5 H+ [extracellular] + Ubiquinone-8 [cytosol]. cytochrome oxidase bo3 (ubiquinol-8: 2.5 protons), encoded by 1071400_._3_._peg_._1614 and 1071400_._3_._peg_._1615.
- H2O [cytosol] + ATP [cytosol] + Zn2+ [extracellular] → ADP [cytosol] + Phosphate [cytosol] + Zn2+ [cytosol] + H+ [cytosol]. zinc transport via ABC system (EC 3.A.1.15.-, 7.2.2.s), encoded by 1071400_._3_._peg_._1595.
- H2O [cytosol] + ATP [cytosol] + ala-L-asp-L [extracellular] → ADP [cytosol] + Phosphate [cytosol] + H+ [cytosol] + ala-L-asp-L [cytosol]. oligopeptide-transporting ATPase (EC 3.6.3.23, 3.A.1.5.-), encoded by (1071400_._3_._peg_._1824 or 1071400_._3_._peg_._2243) or (1071400_._3_._peg_._1826 or 1071400_._3_._peg_._2241) or (1071400_._3_._peg_._1825 or 1071400_._3_._peg_._2244) or (1071400_._3_._peg_._1247 or 1071400_._3_._peg_._1327 or 1071400_._3_._peg_._144 or 1071400_._3_._peg_._170 or 1071400_._3_._peg_._178 or 1071400_._3_._peg_._1828 or 1071400_._3_._peg_._1829 or 1071400_._3_._peg_._2240 or 1071400_._3_._peg_._250 or 1071400_._3_._peg_._278 or 1071400_._3_._peg_._314 or 1071400_._3_._peg_._37 or 1071400_._3_._peg_._47 or 1071400_._3_._peg_._80).
- H2O [cytosol] + ATP [cytosol] + Gly-Phe [extracellular] → ADP [cytosol] + Phosphate [cytosol] + H+ [cytosol] + Gly-Phe [cytosol]. Gly-Phe ABC transporters (EC 3.A.1.5.-), encoded by (1071400_._3_._peg_._1824 or 1071400_._3_._peg_._2243) or (1071400_._3_._peg_._1826 or 1071400_._3_._peg_._2241) or (1071400_._3_._peg_._1825 or 1071400_._3_._peg_._2244) or (1071400_._3_._peg_._1247 or 1071400_._3_._peg_._1327 or 1071400_._3_._peg_._144 or 1071400_._3_._peg_._170 or 1071400_._3_._peg_._178 or 1071400_._3_._peg_._1828 or 1071400_._3_._peg_._1829 or 1071400_._3_._peg_._2240 or 1071400_._3_._peg_._250 or 1071400_._3_._peg_._278 or 1071400_._3_._peg_._314 or 1071400_._3_._peg_._37 or 1071400_._3_._peg_._47 or 1071400_._3_._peg_._80).
- H+ [extracellular] + D-Serine [extracellular] ⇌ H+ [cytosol] + D-Serine [cytosol]. D-serine transport via proton symport (EC 2.A.3.1.-), encoded by 1071400_._3_._peg_._1043 or 1071400_._3_._peg_._13 or 1071400_._3_._peg_._1356.
- L-Serine [extracellular] + H+ [extracellular] ⇌ L-Serine [cytosol] + H+ [cytosol]. SERt2 (EC 2.A.42.-.-), encoded by 1071400_._3_._peg_._1043 or 1071400_._3_._peg_._13 or 1071400_._3_._peg_._1356.
- H+ [extracellular] + Xylose [extracellular] ⇌ H+ [cytosol] + Xylose [cytosol]. D-xylose transport in via proton symport, encoded by 1071400_._3_._peg_._194 or (1071400_._3_._peg_._1860 or 1071400_._3_._peg_._433) or 1071400_._3_._peg_._2114.
- H2O [cytosol] + ATP [cytosol] + D-Methionine [extracellular] → ADP [cytosol] + Phosphate [cytosol] + H+ [cytosol] + D-Methionine [cytosol]. D-methionine transport via ABC system (EC 7.4.2.j), encoded by (1071400_._3_._peg_._87 or 1071400_._3_._peg_._963) and (1071400_._3_._peg_._89 or 1071400_._3_._peg_._962).
- H2O [cytosol] + ATP [cytosol] + Butyro-betaine [extracellular] → ADP [cytosol] + Phosphate [cytosol] + H+ [cytosol] + Butyro-betaine [cytosol]. Butyro-betaine ABC transport, encoded by (1071400_._3_._peg_._1679 or 1071400_._3_._peg_._2008) and (1071400_._3_._peg_._1680 or 1071400_._3_._peg_._2008) and 1071400_._3_._peg_._1681.
- H2O [cytosol] + ATP [cytosol] + Gly-Cys [extracellular] → ADP [cytosol] + Phosphate [cytosol] + H+ [cytosol] + Gly-Cys [cytosol]. Gly-Cys ABC transporters (EC 3.A.1.5.-), encoded by (1071400_._3_._peg_._1824 or 1071400_._3_._peg_._2243) or (1071400_._3_._peg_._1826 or 1071400_._3_._peg_._2241) or (1071400_._3_._peg_._1825 or 1071400_._3_._peg_._2244) or (1071400_._3_._peg_._1247 or 1071400_._3_._peg_._1327 or 1071400_._3_._peg_._144 or 1071400_._3_._peg_._170 or 1071400_._3_._peg_._178 or 1071400_._3_._peg_._1828 or 1071400_._3_._peg_._1829 or 1071400_._3_._peg_._2240 or 1071400_._3_._peg_._250 or 1071400_._3_._peg_._278 or 1071400_._3_._peg_._314 or 1071400_._3_._peg_._37 or 1071400_._3_._peg_._47 or 1071400_._3_._peg_._80).
- H+ [extracellular] + XAN [extracellular] ⇌ H+ [cytosol] + XAN [cytosol]. Xanthine ion-coupled transport (EC 2.A.40.-.-), encoded by 1071400_._3_._peg_._491 or 1071400_._3_._peg_._625.
- H2O [cytosol] + ATP [cytosol] + Gly-Gln [extracellular] → ADP [cytosol] + Phosphate [cytosol] + H+ [cytosol] + Gly-Gln [cytosol]. oligopeptide-transporting ATPase (EC 3.6.3.23, 3.A.1.5.-), encoded by (1071400_._3_._peg_._1824 or 1071400_._3_._peg_._2243) or (1071400_._3_._peg_._1826 or 1071400_._3_._peg_._2241) or (1071400_._3_._peg_._1825 or 1071400_._3_._peg_._2244) or (1071400_._3_._peg_._1247 or 1071400_._3_._peg_._1327 or 1071400_._3_._peg_._144 or 1071400_._3_._peg_._170 or 1071400_._3_._peg_._178 or 1071400_._3_._peg_._1828 or 1071400_._3_._peg_._1829 or 1071400_._3_._peg_._2240 or 1071400_._3_._peg_._250 or 1071400_._3_._peg_._278 or 1071400_._3_._peg_._314 or 1071400_._3_._peg_._37 or 1071400_._3_._peg_._47 or 1071400_._3_._peg_._80).
- H+ [extracellular] + Allantoin [extracellular] ⇌ H+ [cytosol] + Allantoin [cytosol]. allantoin transport in via proton symport, encoded by 1071400_._3_._peg_._367.
- H+ [extracellular] + D-Alanine [extracellular] ⇌ H+ [cytosol] + D-Alanine [cytosol]. D-alanine transport via proton symport (EC 2.A.3.1.-), encoded by (1071400_._3_._peg_._1043 or 1071400_._3_._peg_._13 or 1071400_._3_._peg_._1356) or (1071400_._3_._peg_._1043 or 1071400_._3_._peg_._13 or 1071400_._3_._peg_._1356).
- H+ [extracellular] + Galactose [extracellular] ⇌ H+ [cytosol] + Galactose [cytosol]. D-galactose transport in via proton symport, encoded by 1071400_._3_._peg_._194.
- H+ [extracellular] + Cytosine [extracellular] ⇌ H+ [cytosol] + Cytosine [cytosol]. cytosine transport in via proton symport, encoded by 1071400_._3_._peg_._367.
- H+ [extracellular] + Thiamin [extracellular] ⇌ H+ [cytosol] + Thiamin [cytosol]. Thiamine transporter, encoded by 1071400_._3_._peg_._367.
- L-Lysine [extracellular] + H+ [extracellular] ⇌ L-Lysine [cytosol] + H+ [cytosol]. L-lysine reversible transport via proton symport, encoded by 1071400_._3_._peg_._1741.
- H2O [cytosol] + ATP [cytosol] + BET [extracellular] → ADP [cytosol] + Phosphate [cytosol] + H+ [cytosol] + BET [cytosol]. Glycine betaine transport via ABC system (EC 3.A.1.12.-), encoded by ((1071400_._3_._peg_._1679 or 1071400_._3_._peg_._2008) and (1071400_._3_._peg_._1680 or 1071400_._3_._peg_._2008) and 1071400_._3_._peg_._1681) or 1071400_._3_._peg_._1681.
- H2O [cytosol] + ATP [cytosol] + Gly-Tyr [extracellular] → ADP [cytosol] + Phosphate [cytosol] + H+ [cytosol] + Gly-Tyr [cytosol]. Gly-Try ABC transporters (EC 3.A.1.5.-), encoded by (1071400_._3_._peg_._1824 or 1071400_._3_._peg_._2243) or (1071400_._3_._peg_._1826 or 1071400_._3_._peg_._2241) or (1071400_._3_._peg_._1825 or 1071400_._3_._peg_._2244) or (1071400_._3_._peg_._1247 or 1071400_._3_._peg_._1327 or 1071400_._3_._peg_._144 or 1071400_._3_._peg_._170 or 1071400_._3_._peg_._178 or 1071400_._3_._peg_._1828 or 1071400_._3_._peg_._1829 or 1071400_._3_._peg_._2240 or 1071400_._3_._peg_._250 or 1071400_._3_._peg_._278 or 1071400_._3_._peg_._314 or 1071400_._3_._peg_._37 or 1071400_._3_._peg_._47 or 1071400_._3_._peg_._80).
- H2O [cytosol] + ATP [cytosol] + fe3 [extracellular] → ADP [cytosol] + Phosphate [cytosol] + H+ [cytosol] + fe3 [cytosol]. ATP phosphohydrolase (ferric-ion-transporting) (EC 3.6.3.30, 7.2.2.e), no gene assigned.
- H+ [cytosol] + Na+ [extracellular] ⇌ H+ [extracellular] + Na+ [cytosol]. Proton sodium antiport, encoded by (1071400_._3_._peg_._1845 or 1071400_._3_._peg_._2336) or (1071400_._3_._peg_._1271 or 1071400_._3_._peg_._1379 or 1071400_._3_._peg_._2053 or 1071400_._3_._peg_._511) or (1071400_._3_._peg_._1271 or 1071400_._3_._peg_._1379 or 1071400_._3_._peg_._2053 or 1071400_._3_._peg_._511).
- Mn2+ [extracellular] + H+ [extracellular] → Mn2+ [cytosol] + H+ [cytosol]. manganese transport in via proton symport (EC 2.A.55.-.-), encoded by 1071400_._3_._peg_._175 or 1071400_._3_._peg_._381 or 1071400_._3_._peg_._627.
- Co2+ [cytosol] ⇌ Co2+ [extracellular]. cobalt transport in/out via permease (no H+), encoded by 1071400_._3_._peg_._1355 or 1071400_._3_._peg_._628.
- H2O [cytosol] + ATP [cytosol] + ARSENOBETAINE [extracellular] → ADP [cytosol] + Phosphate [cytosol] + H+ [cytosol] + ARSENOBETAINE [cytosol]. arsenobetaine transport in via ABC system, encoded by (1071400_._3_._peg_._1679 or 1071400_._3_._peg_._2008) and (1071400_._3_._peg_._1680 or 1071400_._3_._peg_._2008) and 1071400_._3_._peg_._1681.
- H2O [cytosol] + ATP [cytosol] + L-Methionine S-oxide [extracellular] → ADP [cytosol] + Phosphate [cytosol] + H+ [cytosol] + L-Methionine S-oxide [cytosol]. L-methionine S-oxide transport via ABC system, encoded by (1071400_._3_._peg_._87 or 1071400_._3_._peg_._963) and (1071400_._3_._peg_._89 or 1071400_._3_._peg_._962).
- 2-Oxoglutarate [extracellular] + H+ [extracellular] ⇌ 2-Oxoglutarate [cytosol] + H+ [cytosol]. Transport of a-ketoglutarate, extracellular (EC 2.A.1.6.-), encoded by 1071400_._3_._peg_._191.
- H2O [cytosol] + ATP [cytosol] + Hg2+ [cytosol] → ADP [cytosol] + Phosphate [cytosol] + H+ [cytosol] + Hg2+ [extracellular]. Mercury (Hg+2) ABC transporter, encoded by 1071400_._3_._peg_._1797 or 1071400_._3_._peg_._218.
- H2O [cytosol] + ATP [cytosol] + Ala-Leu [extracellular] → ADP [cytosol] + Phosphate [cytosol] + H+ [cytosol] + Ala-Leu [cytosol]. oligopeptide-transporting ATPase (EC 3.6.3.23, 3.A.1.5.-), encoded by (1071400_._3_._peg_._1824 or 1071400_._3_._peg_._2243) or (1071400_._3_._peg_._1826 or 1071400_._3_._peg_._2241) or (1071400_._3_._peg_._1825 or 1071400_._3_._peg_._2244) or (1071400_._3_._peg_._1247 or 1071400_._3_._peg_._1327 or 1071400_._3_._peg_._144 or 1071400_._3_._peg_._170 or 1071400_._3_._peg_._178 or 1071400_._3_._peg_._1828 or 1071400_._3_._peg_._1829 or 1071400_._3_._peg_._2240 or 1071400_._3_._peg_._250 or 1071400_._3_._peg_._278 or 1071400_._3_._peg_._314 or 1071400_._3_._peg_._37 or 1071400_._3_._peg_._47 or 1071400_._3_._peg_._80).
- H2O [cytosol] + ATP [cytosol] + gly-asp-L [extracellular] → ADP [cytosol] + Phosphate [cytosol] + H+ [cytosol] + gly-asp-L [cytosol]. oligopeptide-transporting ATPase (EC 3.6.3.23), encoded by (1071400_._3_._peg_._1824 or 1071400_._3_._peg_._2243) or (1071400_._3_._peg_._1826 or 1071400_._3_._peg_._2241) or (1071400_._3_._peg_._1825 or 1071400_._3_._peg_._2244) or (1071400_._3_._peg_._1247 or 1071400_._3_._peg_._1327 or 1071400_._3_._peg_._144 or 1071400_._3_._peg_._170 or 1071400_._3_._peg_._178 or 1071400_._3_._peg_._1828 or 1071400_._3_._peg_._1829 or 1071400_._3_._peg_._2240 or 1071400_._3_._peg_._250 or 1071400_._3_._peg_._278 or 1071400_._3_._peg_._314 or 1071400_._3_._peg_._37 or 1071400_._3_._peg_._47 or 1071400_._3_._peg_._80).
- 0.5 O2 [cytosol] + 2 H+ [cytosol] + Menaquinol 8 [cytosol] → H2O [cytosol] + 2 H+ [extracellular] + Menaquinone 8 [cytosol]. cytochrome oxidase bd (menaquinol-8: 2 protons), encoded by 1071400_._3_._peg_._1615 or 1071400_._3_._peg_._1614.
- H+ [extracellular] + HYXN [extracellular] ⇌ H+ [cytosol] + HYXN [cytosol]. Hypoxanthine ion-coupled transport, encoded by 1071400_._3_._peg_._2205.
- H2O [cytosol] + ATP [cytosol] + crotonobetaine [extracellular] → ADP [cytosol] + Phosphate [cytosol] + H+ [cytosol] + crotonobetaine [cytosol]. Crotono-betaine ABC transport, encoded by (1071400_._3_._peg_._1679 or 1071400_._3_._peg_._2008) and (1071400_._3_._peg_._1680 or 1071400_._3_._peg_._2008) and 1071400_._3_._peg_._1681.
- H2O [cytosol] + ATP [cytosol] + gly-pro-L [extracellular] → ADP [cytosol] + Phosphate [cytosol] + H+ [cytosol] + gly-pro-L [cytosol]. Dipeptide transport via ABC system (gly-pro-L) (EC 3.A.1.5.-), encoded by (1071400_._3_._peg_._1824 or 1071400_._3_._peg_._2243) or (1071400_._3_._peg_._1826 or 1071400_._3_._peg_._2241) or (1071400_._3_._peg_._1825 or 1071400_._3_._peg_._2244) or (1071400_._3_._peg_._1247 or 1071400_._3_._peg_._1327 or 1071400_._3_._peg_._144 or 1071400_._3_._peg_._170 or 1071400_._3_._peg_._178 or 1071400_._3_._peg_._1828 or 1071400_._3_._peg_._1829 or 1071400_._3_._peg_._2240 or 1071400_._3_._peg_._250 or 1071400_._3_._peg_._278 or 1071400_._3_._peg_._314 or 1071400_._3_._peg_._37 or 1071400_._3_._peg_._47 or 1071400_._3_._peg_._80).
- H2O [cytosol] + ATP [cytosol] + Gly-Leu [extracellular] → ADP [cytosol] + Phosphate [cytosol] + H+ [cytosol] + Gly-Leu [cytosol]. Gly-Leu ABC transporters (EC 3.A.1.5.-), encoded by (1071400_._3_._peg_._1824 or 1071400_._3_._peg_._2243) or (1071400_._3_._peg_._1826 or 1071400_._3_._peg_._2241) or (1071400_._3_._peg_._1825 or 1071400_._3_._peg_._2244) or (1071400_._3_._peg_._1247 or 1071400_._3_._peg_._1327 or 1071400_._3_._peg_._144 or 1071400_._3_._peg_._170 or 1071400_._3_._peg_._178 or 1071400_._3_._peg_._1828 or 1071400_._3_._peg_._1829 or 1071400_._3_._peg_._2240 or 1071400_._3_._peg_._250 or 1071400_._3_._peg_._278 or 1071400_._3_._peg_._314 or 1071400_._3_._peg_._37 or 1071400_._3_._peg_._47 or 1071400_._3_._peg_._80).
- O2 [extracellular] ⇌ O2 [cytosol]. O2 transport via diffusion, no gene assigned.
- H2O [cytosol] + ATP [cytosol] + gly-glu-L [extracellular] → ADP [cytosol] + Phosphate [cytosol] + H+ [cytosol] + gly-glu-L [cytosol]. Dipeptide transport via ABC system (gly-glu), encoded by (1071400_._3_._peg_._1824 or 1071400_._3_._peg_._2243) or (1071400_._3_._peg_._1826 or 1071400_._3_._peg_._2241) or (1071400_._3_._peg_._1825 or 1071400_._3_._peg_._2244) or (1071400_._3_._peg_._1247 or 1071400_._3_._peg_._1327 or 1071400_._3_._peg_._144 or 1071400_._3_._peg_._170 or 1071400_._3_._peg_._178 or 1071400_._3_._peg_._1828 or 1071400_._3_._peg_._1829 or 1071400_._3_._peg_._2240 or 1071400_._3_._peg_._250 or 1071400_._3_._peg_._278 or 1071400_._3_._peg_._314 or 1071400_._3_._peg_._37 or 1071400_._3_._peg_._47 or 1071400_._3_._peg_._80).
- H2O [cytosol] + ATP [cytosol] + Ala-Gln [extracellular] → ADP [cytosol] + Phosphate [cytosol] + H+ [cytosol] + Ala-Gln [cytosol]. oligopeptide-transporting ATPase (EC 3.6.3.23, 3.A.1.5.-), encoded by (1071400_._3_._peg_._1824 or 1071400_._3_._peg_._2243) or (1071400_._3_._peg_._1826 or 1071400_._3_._peg_._2241) or (1071400_._3_._peg_._1825 or 1071400_._3_._peg_._2244) or (1071400_._3_._peg_._1247 or 1071400_._3_._peg_._1327 or 1071400_._3_._peg_._144 or 1071400_._3_._peg_._170 or 1071400_._3_._peg_._178 or 1071400_._3_._peg_._1828 or 1071400_._3_._peg_._1829 or 1071400_._3_._peg_._2240 or 1071400_._3_._peg_._250 or 1071400_._3_._peg_._278 or 1071400_._3_._peg_._314 or 1071400_._3_._peg_._37 or 1071400_._3_._peg_._47 or 1071400_._3_._peg_._80).
- H+ [extracellular] + Uracil [extracellular] ⇌ H+ [cytosol] + Uracil [cytosol]. Uracil permease (EC 2.A.40.-.-), encoded by 1071400_._3_._peg_._367 or 1071400_._3_._peg_._1898.
- H2O [cytosol] + ATP [cytosol] + L-Glutamine [extracellular] → ADP [cytosol] + Phosphate [cytosol] + L-Glutamine [cytosol] + H+ [cytosol]. ATP phosphohydrolase (polar-amino-acid-importing) (EC 3.6.3.21, 7.4.2.1), encoded by 1071400_._3_._peg_._1838.
- H2O [cytosol] + ATP [cytosol] + met-L-ala-L [extracellular] → ADP [cytosol] + Phosphate [cytosol] + H+ [cytosol] + met-L-ala-L [cytosol]. Dipeptide transport via ABC system (met-ala) (EC 3.A.1.5.-), encoded by (1071400_._3_._peg_._1824 or 1071400_._3_._peg_._2243) or (1071400_._3_._peg_._1826 or 1071400_._3_._peg_._2241) or (1071400_._3_._peg_._1825 or 1071400_._3_._peg_._2244) or (1071400_._3_._peg_._1247 or 1071400_._3_._peg_._1327 or 1071400_._3_._peg_._144 or 1071400_._3_._peg_._170 or 1071400_._3_._peg_._178 or 1071400_._3_._peg_._1828 or 1071400_._3_._peg_._1829 or 1071400_._3_._peg_._2240 or 1071400_._3_._peg_._250 or 1071400_._3_._peg_._278 or 1071400_._3_._peg_._314 or 1071400_._3_._peg_._37 or 1071400_._3_._peg_._47 or 1071400_._3_._peg_._80).
- H2O [cytosol] + ATP [cytosol] + gly-asn-L [extracellular] → ADP [cytosol] + Phosphate [cytosol] + H+ [cytosol] + gly-asn-L [cytosol]. Dipeptide transport via ABC system (gly-asn) (EC 3.A.1.5.-), encoded by (1071400_._3_._peg_._1824 or 1071400_._3_._peg_._2243) or (1071400_._3_._peg_._1826 or 1071400_._3_._peg_._2241) or (1071400_._3_._peg_._1825 or 1071400_._3_._peg_._2244) or (1071400_._3_._peg_._1247 or 1071400_._3_._peg_._1327 or 1071400_._3_._peg_._144 or 1071400_._3_._peg_._170 or 1071400_._3_._peg_._178 or 1071400_._3_._peg_._1828 or 1071400_._3_._peg_._1829 or 1071400_._3_._peg_._2240 or 1071400_._3_._peg_._250 or 1071400_._3_._peg_._278 or 1071400_._3_._peg_._314 or 1071400_._3_._peg_._37 or 1071400_._3_._peg_._47 or 1071400_._3_._peg_._80).
- K+ [extracellular] ⇌ K+ [cytosol]. Potassium uptake (EC 1.A.1.-.-), encoded by 1071400_._3_._peg_._1029.
- H+ [extracellular] + LACT [extracellular] ⇌ H+ [cytosol] + LACT [cytosol]. Lactose transport via proton symport, encoded by 1071400_._3_._peg_._1872.
- H2O [cytosol] + ATP [cytosol] + Ala-His [extracellular] → ADP [cytosol] + Phosphate [cytosol] + H+ [cytosol] + Ala-His [cytosol]. oligopeptide-transporting ATPase (EC 3.6.3.23, 3.A.1.5.-), encoded by (1071400_._3_._peg_._1824 or 1071400_._3_._peg_._2243) or (1071400_._3_._peg_._1826 or 1071400_._3_._peg_._2241) or (1071400_._3_._peg_._1825 or 1071400_._3_._peg_._2244) or (1071400_._3_._peg_._1247 or 1071400_._3_._peg_._1327 or 1071400_._3_._peg_._144 or 1071400_._3_._peg_._170 or 1071400_._3_._peg_._178 or 1071400_._3_._peg_._1828 or 1071400_._3_._peg_._1829 or 1071400_._3_._peg_._2240 or 1071400_._3_._peg_._250 or 1071400_._3_._peg_._278 or 1071400_._3_._peg_._314 or 1071400_._3_._peg_._37 or 1071400_._3_._peg_._47 or 1071400_._3_._peg_._80).
- H2O [cytosol] + ATP [cytosol] + Thiamin [extracellular] → ADP [cytosol] + Phosphate [cytosol] + H+ [cytosol] + Thiamin [cytosol]. thiamine transport via ABC system (EC 7.6.2.p), encoded by 1071400_._3_._peg_._1966 and 1071400_._3_._peg_._1967.
- CO2 [extracellular] ⇌ CO2 [cytosol]. CO2 transporter via diffusion, no gene assigned.
- PAN [extracellular] + Na+ [extracellular] → PAN [cytosol] + Na+ [cytosol]. Pantothenate sodium symporter, no gene assigned.
- H+ [extracellular] + L-Isoleucine [extracellular] → H+ [cytosol] + L-Isoleucine [cytosol]. Branched chain amino acid:H+ symporter (Isoleucine), no gene assigned.
- H+ [extracellular] + L-Valine [extracellular] → H+ [cytosol] + L-Valine [cytosol]. L-valine transport in via proton symport, no gene assigned.
- H+ [extracellular] + 4-Hydroxybenzoate [extracellular] → H+ [cytosol] + 4-Hydroxybenzoate [cytosol]. 4-Hydroxybenzoate transport via proton symport, no gene assigned.
- H2O [cytosol] + ATP [cytosol] + Heme [extracellular] → ADP [cytosol] + Phosphate [cytosol] + Heme [cytosol] + H+ [cytosol]. Heme transport via ABC system, no gene assigned.
- Sulfate [extracellular] + H+ [extracellular] → Sulfate [cytosol] + H+ [cytosol]. sulfate transport in via proton symport (EC 2.A.53.-.-), no gene assigned.
- H2O [cytosol] + ATP [cytosol] + Spermidine [extracellular] → ADP [cytosol] + Phosphate [cytosol] + H+ [cytosol] + Spermidine [cytosol]. spermidine transport via ABC system (EC 3.6.3.31), no gene assigned.
- Menaquinone 7 [extracellular] → Menaquinone 7 [cytosol]. Menaquinone transport, no gene assigned.
- H+ [extracellular] + ocdca [extracellular] → H+ [cytosol] + ocdca [cytosol]. Octadecanoate transport via proton symport, no gene assigned.
- H+ [extracellular] + Folate [extracellular] → H+ [cytosol] + Folate [cytosol]. folate transport via proton simport, no gene assigned.
- Cl- [extracellular] → Cl- [cytosol]. chlorideion transport out via diffusion, no gene assigned.
- NAD [cytosol] + 2.8 H+ [extracellular] + 2-Demethylmenaquinol 8 [cytosol] → NADH [cytosol] + 3.8 H+ [cytosol] + 2-Demethylmenaquinone 8 [cytosol]. NADH dehydrogenase (demethylmenaquinone-8 & 2.8 protons) (EC 1.6.5.3), no gene assigned.
- Nicotinamide ribonucleotide [extracellular] → Nicotinamide ribonucleotide [cytosol]. NMN permease, no gene assigned.
- L-Tryptophan [extracellular] + H+ [extracellular] → L-Tryptophan [cytosol] + H+ [cytosol]. L-tryptophan transport in via proton symport (EC 2.A.3.1.-), no gene assigned.
- Ca2+ [extracellular] + H+ [cytosol] → Ca2+ [cytosol] + H+ [extracellular]. calcium transport in/out via proton antiporter (EC 2.A.19.-.-), no gene assigned.
- H2O [cytosol] + ATP [cytosol] + Cu2+ [extracellular] → ADP [cytosol] + Phosphate [cytosol] + Cu2+ [cytosol] + H+ [cytosol]. Copper transport via ABC system, encoded by 1071400_._3_._peg_._1797 or 1071400_._3_._peg_._218.
- H2O [cytosol] + ATP [cytosol] + Cu2+ [cytosol] → ADP [cytosol] + Phosphate [cytosol] + Cu2+ [extracellular] + H+ [cytosol]. Copper-transporting ATPase (EC 3.6.3.-, 3.6.3.4, 3.A.3.-.-), encoded by 1071400_._3_._peg_._1797 or 1071400_._3_._peg_._218.
- H2O [cytosol] + ATP [cytosol] + Mg [extracellular] → ADP [cytosol] + Phosphate [cytosol] + H+ [cytosol] + Mg [cytosol]. Mg2+-importing ATPase (EC 3.6.3.2, 7.2.2.m), no gene assigned.
- Mg [cytosol] ⇌ Mg [extracellular]. magnesium transport in/out via permease (no H+) (EC 1.A.35.-.-), encoded by 1071400_._3_._peg_._1355 or 1071400_._3_._peg_._628.

Subsystem: Transport